Cardiolipin Biosynthesis CL(a-13:0/i-19:0/i-13:0/18:2(9Z,11Z)) (SMP0047639, PW048545)

Organism: Homo sapiens
Category: Disease

Summary
Cardiolipin (CL) is an important component of the inner mitochondrial membrane where it constitutes about 20% of the total lipid composition. It is essential for the optimal function of numerous enzymes that are involved in mitochondrial energy metabolism. (Wikipedia) Cardiolipin biosynthesis occurs mainly in the mitochondria, but there also exists an alternative synthesis route for CDP-diacylglycerol that takes place in the endoplasmic reticulum. This second route may supplement this pathway. All membrane-localized enzymes are coloured dark green in the image. First, dihydroxyacetone phosphate (or glycerone phosphate) from glycolysis is used by the cytosolic enzyme glycerol-3-phosphate dehydrogenase [NAD(+)] to synthesize sn-glycerol 3-phosphate. Second, the mitochondrial outer membrane enzyme glycerol-3-phosphate acyltransferase esterifies an acyl-group to the sn-1 position of sn-glycerol 3-phosphate to form 1-acyl-sn-glycerol 3-phosphate (lysophosphatidic acid or LPA). Third, the enzyme 1-acyl-sn-glycerol-3-phosphate acyltransferase converts LPA into phosphatidic acid (PA or 1,2-diacyl-sn-glycerol 3-phosphate) by esterifying an acyl-group to the sn-2 position of the glycerol backbone. PA is then transferred to the inner mitochondrial membrane to continue cardiolipin synthesis. Fourth, magnesium-dependent phosphatidate cytidylyltransferase catalyzes the conversion of PA into CDP-diacylglycerol. Fifth, CDP-diacylglycerol--glycerol-3-phosphate 3-phosphatidyltransferase synthesizes phosphatidylglycerophosphate (PGP). Sixth, phosphatidylglycerophosphatase and protein-tyrosine phosphatase dephosphorylates PGP to form phosphatidylglycerol (PG). Last, cardiolipin synthase catalyzes the synthesis of cardiolipin by transferring a phosphatidyl group from a second CDP-diacylglycerol to PG. It requires a divalent metal cation cofactor. Newly synthesized cardiolipins undergo remodeling, a process carried out by the enzyme tafazzin. A mutated tafazzin gene disrupts this post-synthetic remodeling and causes Barth syndrome (BTHS), an X-linked human disease (PMID: 16973164). BTHS patients seem to lack acyl specificity and consequently, many potential cardiolipin species can exist (PMID: 16226238).

Proteins
Phosphatidate cytidylyltransferase 2 (CDS2, O95674); Cardiolipin synthase (CRLS1, Q9UJA2); CDP-diacylglycerol--glycerol-3-phosphate 3-phosphatidyltransferase, mitochondrial (PGS1, Q32NB8); Glycerol-3-phosphate acyltransferase 1, mitochondrial (GPAM, Q9HCL2); Glycerol-3-phosphate dehydrogenase [NAD(+)], cytoplasmic (GPD1, P21695); Phosphatidylglycerophosphatase and protein-tyrosine phosphatase 1 (PTPMT1, Q8WUK0); 1-acyl-sn-glycerol-3-phosphate acyltransferase epsilon (AGPAT5, Q9NUQ2)

Metabolites
Anteisotridecanoyl-CoA; CDP-DG(a-13:0/i-19:0); CDP-DG(i-13:0/18:2(9Z,11Z)); CL(a-13:0/i-19:0/i-13:0/18:2(9Z,11Z)); Coenzyme A; Cytidine monophosphate; Cytidine triphosphate; Dihydroxyacetone phosphate; Glycerol 3-phosphate; Hydrogen Ion; Isononadecanoyl-CoA; LPA(a-13:0/0:0); NAD; NADH; PA(a-13:0/i-19:0); PG(a-13:0/i-19:0); PGP(a-13:0/i-19:0); Phosphate; Pyrophosphate; Water

Reactions and transport
1. NADH + Dihydroxyacetone phosphate + Hydrogen Ion => NAD + Glycerol 3-phosphate; enzyme: Glycerol-3-phosphate dehydrogenase [NAD(+)], cytoplasmic (GPD1)
2. Anteisotridecanoyl-CoA + Glycerol 3-phosphate => Coenzyme A + LPA(a-13:0/0:0); enzyme: Glycerol-3-phosphate acyltransferase 1, mitochondrial (GPAM)
3. LPA(a-13:0/0:0) + Isononadecanoyl-CoA => Coenzyme A + PA(a-13:0/i-19:0); enzyme: 1-acyl-sn-glycerol-3-phosphate acyltransferase epsilon (AGPAT5)
4. Cytidine triphosphate + PA(a-13:0/i-19:0) => CDP-DG(a-13:0/i-19:0) + Pyrophosphate; enzyme: Phosphatidate cytidylyltransferase 2 (CDS2); EC 2.7.7.41
5. CDP-DG(a-13:0/i-19:0) + Glycerol 3-phosphate => Cytidine monophosphate + PGP(a-13:0/i-19:0); enzyme: CDP-diacylglycerol--glycerol-3-phosphate 3-phosphatidyltransferase, mitochondrial (PGS1); EC 2.7.8.5
6. Water + PGP(a-13:0/i-19:0) => PG(a-13:0/i-19:0) + Phosphate; enzyme: Phosphatidylglycerophosphatase and protein-tyrosine phosphatase 1 (PTPMT1)
7. PG(a-13:0/i-19:0) + CDP-DG(i-13:0/18:2(9Z,11Z)) => Cytidine monophosphate + CL(a-13:0/i-19:0/i-13:0/18:2(9Z,11Z)); enzyme: Cardiolipin synthase (CRLS1)

Linked pathways
Glycolysis via Dihydroxyacetone phosphate

References
PMID 16678169, PMID 21173190, PMID 22409430, PMID 18238778, PMID 16460752, PMID 24549054, PMID 7772607, PMID 14702039, PMID 17974005